One subsystem of Lactobacillus aviarius strain UMNLAv4 (Tjmoutinho/Lactobacillus), a genome-scale metabolic model of Ligilactobacillus aviarius: 3 reactions and 3 genes.
The model file names no subsystems; reactions are grouped by the subsystem or pathway that their identifiers have in BiGG, VMH, KEGG or MetaCyc, so a group may be only a fragment of its pathway.

1. glycine synthase, EC 1.4.4.2, 1.8.1.4, 2.1.2.10
   NAD + Glycine + Tetrahydrofolate <=> NADH + CO2 + NH3 + 5-10-Methylenetetrahydrofolate  (cytosol)
   Genes: 1606__SBML_DOT7SBML_DOT__peg_._268

2. 2-Phosphoglycolate phosphohydrolase, EC 3.1.3.18
   H2O + 2-Phosphoglycolate => Phosphate + Glycolate  (cytosol)
   Genes: 1606__SBML_DOT7SBML_DOT__peg_._1075

3. hydroxypyruvate carboxy-lyase (glycolaldehyde-forming), EC 4.1.1.40
   H+ + Hydroxypyruvate <=> CO2 + Glycolaldehyde  (cytosol)
   Genes: 1606__SBML_DOT7SBML_DOT__peg_._600

Subsystem: Glyoxylate and dicarboxylate metabolism